HMRcore (BIMIB-DISCo/scFBA): genome-scale metabolic model of an organism or community that the file does not name
File HMRcore.xml in the GitHub repository BIMIB-DISCo/scFBA.

The model has 315 reactions, 256 metabolites and 418 genes. Metabolites by compartment: cytosol 179, mitochondrion 56, tumorMicroEnvirorment 21.

Subsystems (reactions, genes):
- Reactions with no subsystem: 63, 153
- Nucleotide-synthesis: 39, 36
- Exchange and demand reactions: 32, 0
- Cholesterol-biosynthesis: 32, 23
- Fatty-acids-synthesis: 32, 4
- Amino-acid-synthesis: 22, 22
- Tricarboxylic-acid-cycle: 14, 25
- Glycolysis/gluconeogenesis: 13, 31
- Transport-mitochondrial: 13, 21
- Folate-metabolism: 13, 9
- Oxidative-phosphorylation: 12, 104
- Pentose-phosphate-pathway: 9, 14
- proline synthesis: 5, 3
- Urea-cycle: 4, 4
- Transport-extracellular: 3, 12
- Glycolysis: 3, 15
- Pyruvate metabolism: 2, 2
- Pyruvate-metabolism: 1, 1
- Miscellaneous: 1, 10
- Arginine and proline metabolism: 1, 1
- Objective-function: 1, 0

Biomass reaction Biomass: 20 H2Oc [cytosol] + 0.2367 glutaminec [cytosol] + 0.2421 glutamatec [cytosol] + 0.2188 argininec [cytosol] + 0.3802 prolinec [cytosol] + 0.6022 alaninec [cytosol] + 0.2811 aspartatec [cytosol] + 0.2244 asparaginec [cytosol] + 0.3963 serinec [cytosol] + 0.7618 glycinec [cytosol] + 0.1193 palmitatec [cytosol] + 0.0408 cysteinec [cytosol] + 20 ATPc [cytosol] + 0.033 AMPc [cytosol] + 0.0219 GMPc [cytosol] + 0.0059 dGMPc [cytosol] + 0.0082 dAMPc [cytosol] + 0.0351 UMPc [cytosol] + 0.0083 dTMPc [cytosol] + 0.0257 CMPc [cytosol] + 0.0062 dCMPc [cytosol] + 0.0176 cholesterolc [cytosol] => biomasss [tumorMicroEnvirorment] + 20 Pic [cytosol] + 20 ADPc [cytosol]